A KEGG organism pathway
Organism: Bifidobacterium animalis subsp. animalis ATCC 25527 (Prokaryotes > Bacteria > Actinomycetota > Bifidobacterium)
Projected from a reference pathway through KEGG orthologs, so not all of it need apply to this organism.

Reactions:
  D-Glucose 1-phosphate => dTDP-glucose. dTTP + D-Glucose 1-phosphate <=> Diphosphate + dTDP-glucose (R02328, EC 2.7.7.24). Catalysed by glucose-1-phosphate thymidylyltransferase: BANAN_06700.
  dTDP-glucose => dTDP-4-oxo-6-deoxy-D-glucose. dTDP-glucose <=> dTDP-4-oxo-6-deoxy-D-glucose + H2O (R06513, EC 4.2.1.46). Catalysed by dTDP-glucose 4,6-dehydratase: BANAN_06710.

This pathway is Acarbose and validamycin biosynthesis - Bifidobacterium animalis subsp. animalis ATCC 25527.
KEGG pathway bni00525
Class: Metabolism > Biosynthesis of other secondary metabolites
